Organism: Bacteroides sp. D22
Category: Metabolite Pathway / Metabolic
Propagated by homology from SMP0001762

Description
Phospholipids are membrane components in E. coli. The major phospholipids of E. coli are phosphatidylethanolamine, phosphatidylglycerol, and cardiolipin. All phospholipids contain sn-glycerol-3-phosphate esterified with fatty acids at the sn-1 and sn-2 positions. The reaction starts from a glycerone phosphate (dihydroxyacetone phosphate) produced in glycolysis. The glycerone phosphate is transformed into an sn-glycerol 3-phosphate (glycerol 3 phosphate) by NADPH-driven glycerol-3-phosphate dehydrogenase. sn-Glycerol 3-phosphate is transformed to a 1-acyl-sn-glycerol 3-phosphate (lysophosphatidic acid). This can be achieved by an sn-glycerol-3-phosphate acyltransferase that interacts either with a long-chain acyl-CoA or with an acyl-[acp]. The 1-acyl-sn-glycerol 3-phosphate is transformed into a 1,2-diacyl-sn-glycerol 3-phosphate (phosphatidic acid) through a 1-acylglycerol-3-phosphate O-acyltransferase. This compound is then converted into a CPD-diacylglycerol through a CTP phosphatidate cytididyltransferase. CPD-diacylglycerol can be transformed either into an L-1-phosphatidylserine or an L-1-phosphatidylglycerol-phosphate through a phosphatidylserine synthase or a phosphatidylglycerophosphate synthase, respectively. The L-1-phosphatidylserine transforms into L-1-phosphatidylethanolamine through a phosphatidylserine decarboxylase. On the other hand, L-1-phosphatidylglycerol-phosphate gets transformed into an L-1-phosphatidyl-glycerol through a phosphatidylglycerophosphatase. These 2 products combine to produce a cardiolipin and an ethanolamine. The L-1 phosphatidyl-glycerol can also interact with cardiolipin synthase resulting in a glycerol and a cardiolipin.

Pathway: Phospholipid Biosynthesis CL(10:0/14:0/10:0/14:0) (SMP0552097)